Nitrogen metabolism in an organism or community that the file does not name
Subsystem of SRR9275445.asm1 (Gibbons-Lab/2021_microbiome_course_data), a genome-scale metabolic model of an organism or community that the file does not name. It holds 6 reactions and 3 genes.
The model file names no subsystems; reactions are grouped by the subsystem or pathway that their identifiers have in BiGG, VMH, KEGG or MetaCyc, so a group may be only a fragment of its pathway.

1. Allantoinase (ALLTN), EC 3.5.2.5
   Allantoin + H2O -> Allantoate + H+  (cytosol)

2. Carboxylic acid dissociation (H2CO3D)
   CO2 + H2O <-> Carbonic acid  (cytosol)
   Genes: k141_70_33

3. Nitrite Reductase (Ubiquinole-8, periplasm) (NTRIR3pp)
   2 H+ [periplasm] + Nitrite [periplasm] + 3 Ubiquinol-8 [cytosol] -> 2 H2O [periplasm] + Ammonium [periplasm] + 3 Ubiquinone-8 [cytosol]

4. Ureidoglycolate hydrolase (UGLYCH), EC 3.5.1.116, 3.5.3.19
   H2O + 2 H+ + (-)-Ureidoglycolate -> CO2 + Glyoxylate + 2 Ammonium  (cytosol)

5. Glutamate dehydrogenase (NAD) (GDH1), EC 1.4.1.2, 1.4.1.3, 1.4.1.4
   L-Glutamate + H2O + Nicotinamide adenine dinucleotide <-> 2-Oxoglutarate + 2 H+ + Nicotinamide adenine dinucleotide - reduced + Ammonia  (cytosol)
   Genes: k141_70_19

6. L-glutamate ferredoxin oxidoreductase (GLMS_syn), EC 1.4.7.1
   2-Oxoglutarate + 2 Reduced ferredoxin + L-Glutamine + 2 H+ -> 2 Oxidized ferredoxin + 2 L-Glutamate  (cytosol)
   Genes: k141_54_23